Transport, extracellular in Bacillus cereus VD156 (part 1 of 2)
Subsystem of AGORA2 Bacillus cereus VD156, a genome-scale metabolic model of Bacillus cereus VD156, version 2.01. It holds 191 reactions and 237 genes.

- 2-Hydroxyphenylacetate [extracellular space] + H+ [extracellular space] <-> 2-Hydroxyphenylacetate [cytosol] + H+ [cytosol]. 2-Hydroxyphenylacetate transport in via proton symport reversible, no gene assigned.
- 2-Oxobutanoate [extracellular space] + H+ [extracellular space] <-> 2-Oxobutanoate [cytosol] + H+ [cytosol]. 2-Oxobutanoate transport via proton symport, reversible, no gene assigned.
- 5-Aminosalicylic Acid (Mesalamine) [extracellular space] <-> 5-Aminosalicylic Acid (Mesalamine) [cytosol]. 5-aminosalicylic acid permease, no gene assigned.
- 5-Fluorouracil [extracellular space] <-> 5-Fluorouracil [cytosol]. 5-Fluorouracil transport via Faciliated Diffusion, encoded by 1053239.3.1055.peg.
- 4-Aminobutanoate [extracellular space] + H+ [extracellular space] <-> 4-Aminobutanoate [cytosol] + H+ [cytosol]. Transport of 4-Aminobutyrate  via Proton Symport, Reversible, encoded by IK7_RS09885. MetaNetX MNXR94994.
- N-Acetyl-5-Aminosalicylic Acid [cytosol] <-> N-Acetyl-5-Aminosalicylic Acid [extracellular space]. N-Acetyl-5-Aminosalicylic Acid permease, no gene assigned.
- Acetoacetate [extracellular space] + H+ [extracellular space] <-> Acetoacetate [cytosol] + H+ [cytosol]. Acetoacetate Transport via Proton Symport, encoded by IK7_RS12200. MetaNetX MNXR95207.
- Acetaldehyde [extracellular space] <-> Acetaldehyde [cytosol]. Acetaldehyde Reversible Transport, no gene assigned. MetaNetX MNXR95212.
- N-acetyl-D-glucosamine [extracellular space] + Phosphoenolpyruvate [cytosol] -> N-acetyl-D-glucosamine 6-phosphate(2-) [cytosol] + Pyruvate [cytosol]. N-Acetyl-D-glucosamine transport via PEP:Pyr PTS (EC 2.7.1.69), encoded by (IK7_RS07970 or IK7_RS24820) and unknown gene and IK7_RS07980 and (IK7_RS07970 or IK7_RS24820). MetaNetX MNXR81468.
- H+ [extracellular space] + Pyruvate [extracellular space] <-> H+ [cytosol] + Pyruvate [cytosol]. Transport of Pyruvate Reversible via Proton Symport, no gene assigned.
- N-Acetylisoniazid [cytosol] <-> N-Acetylisoniazid [extracellular space]. N-Acetylisoniazid permease, no gene assigned.
- (R)-Acetoin [extracellular space] <-> (R)-Acetoin [cytosol]. R acetoin diffusion, no gene assigned.
- Acetate [extracellular space] <-> Acetate [cytosol]. acetate transporter, no gene assigned.
- Adenosine [extracellular space] + H+ [extracellular space] <-> Adenosine [cytosol] + H+ [cytosol]. Adenosine Transport Cnt3, no gene assigned. MetaNetX MNXR491.
- Adenosylcobalamin [extracellular space] + ATP [cytosol] + H2O [cytosol] -> Adenosylcobalamin [cytosol] + ADP [cytosol] + H+ [cytosol] + phosphate [cytosol]. Adenosylcobalamin transport via ABC system, encoded by 1053239.3.1241_54.peg. MetaNetX MNXR79875.
- L-alanyl-L-aspartate [extracellular space] + ATP [cytosol] + H2O [cytosol] -> ADP [cytosol] + L-alanyl-L-aspartate [cytosol] + H+ [cytosol] + phosphate [cytosol]. L-alanyl-L-aspartate transport via ABC system, encoded by (IK7_RS23425 or IK7_RS22525 or IK7_RS27070) or (IK7_RS17270 or IK7_RS23415 or IK7_RS27060 or IK7_RS22535 or IK7_RS26500) or (IK7_RS23420 or IK7_RS27065 or IK7_RS22530) or (IK7_RS28640 or IK7_RS23260 or IK7_RS14270 or IK7_RS14440 or IK7_RS18425 or IK7_RS27050 or IK7_RS23255 or IK7_RS10580 or IK7_RS10590 or IK7_RS19210 or IK7_RS22515 or IK7_RS26665 or IK7_RS23405 or IK7_RS10585 or IK7_RS22545). MetaNetX MNXR66728.
- L-alanyl-L-glutamine [extracellular space] + ATP [cytosol] + H2O [cytosol] -> ADP [cytosol] + L-alanyl-L-glutamine [cytosol] + H+ [cytosol] + phosphate [cytosol]. L-alanyl-L-glutamine transport via ABC system, encoded by (IK7_RS22525 or IK7_RS27070 or IK7_RS23425) or (IK7_RS26500 or IK7_RS27060 or IK7_RS22535 or IK7_RS23415 or IK7_RS17270) or (IK7_RS23420 or IK7_RS22530 or IK7_RS27065) or (IK7_RS28640 or IK7_RS23260 or IK7_RS14270 or IK7_RS14440 or IK7_RS18425 or IK7_RS27050 or IK7_RS23255 or IK7_RS10590 or IK7_RS19210 or IK7_RS10580 or IK7_RS22515 or IK7_RS23405 or IK7_RS26665 or IK7_RS22545 or IK7_RS10585). MetaNetX MNXR66733.
- L-alanyl-L-glutamate [extracellular space] + ATP [cytosol] + H2O [cytosol] -> ADP [cytosol] + L-alanyl-L-glutamate [cytosol] + H+ [cytosol] + phosphate [cytosol]. L-alanyl-L-glutamate transport via ABC system, encoded by (IK7_RS22525 or IK7_RS27070 or IK7_RS23425) or (IK7_RS22535 or IK7_RS27060 or IK7_RS17270 or IK7_RS23415 or IK7_RS26500) or (IK7_RS22530 or IK7_RS27065 or IK7_RS23420) or (IK7_RS22515 or IK7_RS23405 or IK7_RS26665 or IK7_RS22545 or IK7_RS10585 or IK7_RS28640 or IK7_RS14270 or IK7_RS23260 or IK7_RS14440 or IK7_RS18425 or IK7_RS23255 or IK7_RS27050 or IK7_RS10580 or IK7_RS19210 or IK7_RS10590). MetaNetX MNXR27782.
- L-alanylglycine [extracellular space] + ATP [cytosol] + H2O [cytosol] -> ADP [cytosol] + L-alanylglycine [cytosol] + H+ [cytosol] + phosphate [cytosol]. L-alanylglycine transport via ABC system, encoded by (IK7_RS23425 or IK7_RS27070 or IK7_RS22525) or (IK7_RS23415 or IK7_RS17270 or IK7_RS22535 or IK7_RS27060 or IK7_RS26500) or (IK7_RS22530 or IK7_RS27065 or IK7_RS23420) or (IK7_RS19210 or IK7_RS10590 or IK7_RS10580 or IK7_RS23255 or IK7_RS27050 or IK7_RS23260 or IK7_RS14270 or IK7_RS14440 or IK7_RS18425 or IK7_RS28640 or IK7_RS22545 or IK7_RS10585 or IK7_RS23405 or IK7_RS26665 or IK7_RS22515). MetaNetX MNXR66734.
- L-alanyl-L-histidine [extracellular space] + ATP [cytosol] + H2O [cytosol] -> ADP [cytosol] + L-alanyl-L-histidine [cytosol] + H+ [cytosol] + phosphate [cytosol]. L-alanyl-L-histidine transport via ABC system, encoded by (IK7_RS23425 or IK7_RS22525 or IK7_RS27070) or (IK7_RS27060 or IK7_RS22535 or IK7_RS17270 or IK7_RS23415 or IK7_RS26500) or (IK7_RS27065 or IK7_RS22530 or IK7_RS23420) or (IK7_RS22545 or IK7_RS10585 or IK7_RS26665 or IK7_RS23405 or IK7_RS22515 or IK7_RS19210 or IK7_RS10590 or IK7_RS10580 or IK7_RS27050 or IK7_RS23255 or IK7_RS23260 or IK7_RS14440 or IK7_RS14270 or IK7_RS18425 or IK7_RS28640). MetaNetX MNXR66735.
- L-alanyl-L-leucine [extracellular space] + ATP [cytosol] + H2O [cytosol] -> ADP [cytosol] + L-alanyl-L-leucine [cytosol] + H+ [cytosol] + phosphate [cytosol]. L-alanyl-L-leucine transport via ABC system, encoded by (IK7_RS22525 or IK7_RS27070 or IK7_RS23425) or (IK7_RS26500 or IK7_RS27060 or IK7_RS22535 or IK7_RS17270 or IK7_RS23415) or (IK7_RS23420 or IK7_RS22530 or IK7_RS27065) or (IK7_RS23405 or IK7_RS26665 or IK7_RS10585 or IK7_RS22545 or IK7_RS22515 or IK7_RS27050 or IK7_RS23255 or IK7_RS10580 or IK7_RS10590 or IK7_RS19210 or IK7_RS28640 or IK7_RS23260 or IK7_RS14440 or IK7_RS14270 or IK7_RS18425). MetaNetX MNXR66736.
- L-alanyl-L-threonine [extracellular space] + ATP [cytosol] + H2O [cytosol] -> ADP [cytosol] + L-alanyl-L-threonine [cytosol] + H+ [cytosol] + phosphate [cytosol]. L-alanyl-L-threonine transport via ABC system, encoded by (IK7_RS22525 or IK7_RS27070 or IK7_RS23425) or (IK7_RS23415 or IK7_RS17270 or IK7_RS27060 or IK7_RS22535 or IK7_RS26500) or (IK7_RS22530 or IK7_RS27065 or IK7_RS23420) or (IK7_RS23260 or IK7_RS14440 or IK7_RS18425 or IK7_RS14270 or IK7_RS28640 or IK7_RS10590 or IK7_RS19210 or IK7_RS10580 or IK7_RS23255 or IK7_RS27050 or IK7_RS22515 or IK7_RS10585 or IK7_RS22545 or IK7_RS26665 or IK7_RS23405). MetaNetX MNXR79909.
- L-alanine [extracellular space] + Sodium [extracellular space] <-> L-alanine [cytosol] + Sodium [cytosol]. Alanine-Sodium symporter, encoded by IK7_RS14530 or IK7_RS25585 or IK7_RS02555 or IK7_RS02505 or IK7_RS02500. MetaNetX MNXR637.
- Arbutin [extracellular space] + Phosphoenolpyruvate [cytosol] -> Arbutin 6-phosphate [cytosol] + Pyruvate [cytosol]. arbutin transport via PEP:Pyr PTS, encoded by unknown genes and IK7_RS07980 and unknown genes. MetaNetX MNXR27756.
- L-arginine [extracellular space] + H+ [extracellular space] -> L-arginine [cytosol] + H+ [cytosol]. L arginine transport in via proton symport, encoded by IK7_RS24780 or IK7_RS13775 or IK7_RS25615 or IK7_RS25900. MetaNetX MNXR786.
- L-arginine [extracellular space] + Ornithine [cytosol] <-> L-arginine [cytosol] + Ornithine [extracellular space]. Y+Lat2 Utilized Transport, encoded by 1053239.3.3455.peg or 1053239.3.4888.peg or 1053239.3.5089.peg. MetaNetX MNXR30738.
- Arsenobetaine [extracellular space] + ATP [cytosol] + H2O [cytosol] -> ADP [cytosol] + Arsenobetaine [cytosol] + H+ [cytosol] + phosphate [cytosol]. arsenobetaine transport in via ABC system, encoded by (IK7_RS17215 or IK7_RS14740) and (IK7_RS17210 or IK7_RS14745) and (IK7_RS14735 or IK7_RS17210). MetaNetX MNXR79898.
- Arsenobetaine [extracellular space] + H+ [extracellular space] <-> Arsenobetaine [cytosol] + H+ [cytosol]. arsenobetaine transport in via proton symport, encoded by IK7_RS25180 or IK7_RS01730. MetaNetX MNXR79899.
- L-asparagine [extracellular space] + H+ [extracellular space] <-> L-asparagine [cytosol] + H+ [cytosol]. L-asparagine reversible transport via proton symport, no gene assigned. MetaNetX MNXR849.
- arsenite [extracellular space] <-> arsenite [cytosol]. arsenite transport via diffusion, encoded by IK7_RS11485 or IK7_RS03240 or IK7_RS01795. MetaNetX MNXR854.
- arsenate [extracellular space] <-> arsenate [cytosol]. Arsenate transport via permease, encoded by IK7_RS11485 or IK7_RS03240 or IK7_RS01795. MetaNetX MNXR66725.
- L-aspartate [extracellular space] + H+ [extracellular space] <-> L-aspartate [cytosol] + H+ [cytosol]. L-aspartate reversible transport via proton symport, encoded by IK7_RS21335 or IK7_RS19510. MetaNetX MNXR873.
- (R)-3-hydroxybutyrate [extracellular space] <-> (R)-3-hydroxybutyrate [cytosol]. Transport of (R)-3-hydroxybutanoate [extraorganism-cytosol](passive), encoded by IK7_RS17480. MetaNetX MNXR29431.
- R R 2 3 Butanediol [cytosol] <-> R R 2 3 Butanediol [extracellular space]. R R butanediol transport inout via diffusion reversible, no gene assigned.
- ATP [cytosol] + Biotin [extracellular space] + H2O [cytosol] -> ADP [cytosol] + Biotin [cytosol] + H+ [cytosol] + phosphate [cytosol]. Biotin transport via ABC system, encoded by 1053239.3.2044_16.peg or 1053239.3.643_16.peg. MetaNetX MNXR27598.
- ATP [cytosol] + butanesulfonate [extracellular space] + H2O [cytosol] -> ADP [cytosol] + butanesulfonate [cytosol] + H+ [cytosol] + phosphate [cytosol]. butanesulfonate transport via ABC system, encoded by IK7_RS14105 and IK7_RS14110 and unknown gene. MetaNetX MNXR55116.
- Butyrate [extracellular space] + H+ [extracellular space] <-> Butyrate [cytosol] + H+ [cytosol]. Butyrate Transport via Proton Symport, Reversible, encoded by IK7_RS12200. MetaNetX MNXR96353.
- Benzamide [extracellular space] + H+ [extracellular space] <-> Benzamide [cytosol] + H+ [cytosol]. Benzamide transport via proton symport, no gene assigned.
- benzoate [cytosol] -> benzoate [extracellular space]. beta-glucuronidase reaction product export Benzoate, no gene assigned.
- calcium(2+) [extracellular space] + H+ [cytosol] -> calcium(2+) [cytosol] + H+ [extracellular space]. Calcium transport via proton antiport, irreversible, encoded by IK7_RS24720 or WP_000482133.1. MetaNetX MNXR1036.
- ATP [cytosol] + Cadmium [cytosol] + H2O [cytosol] -> ADP [cytosol] + Cadmium [extracellular space] + H+ [cytosol] + phosphate [cytosol]. cadmium transport out via ABC system (EC 3.6.3.3, 3.6.3.46), encoded by IK7_RS09850 or IK7_RS24675. MetaNetX MNXR19981.
- Cadmium [cytosol] + H+ [extracellular space] + potassium [extracellular space] <-> Cadmium [extracellular space] + H+ [cytosol] + potassium [cytosol]. cadmium transport out via antiport, reversible, encoded by IK7_RS19980. MetaNetX MNXR79902.
- potassium [extracellular space] <-> potassium [cytosol]. potassium transport via uniport reversible (facilitated diffusion), no gene assigned. MetaNetX MNXR3189.
- H+ [extracellular space] + potassium [cytosol] -> H+ [cytosol] + potassium [extracellular space]. potassium proton antiporter irreversible, encoded by IK7_RS21960 or IK7_RS08345.
- ATP [cytosol] + H2O [cytosol] + potassium [extracellular space] -> ADP [cytosol] + H+ [extracellular space] + potassium [cytosol] + phosphate [cytosol]. H+/K+ Gastric/Non-Gastric P-ATPase And ABC ATPase (EC 3.6.3.10, 3.6.3.12), encoded by IK7_RS26225 or IK7_RS26220 or IK7_RS26230. MetaNetX MNXR100657.
- H+ [extracellular space] + potassium [extracellular space] + Zinc [cytosol] <-> H+ [cytosol] + potassium [cytosol] + Zinc [extracellular space]. Zinc transport out via antiport, encoded by IK7_RS19980. MetaNetX MNXR27629.
- ATP [cytosol] + H2O [cytosol] + Zinc [extracellular space] -> ADP [cytosol] + H+ [cytosol] + phosphate [cytosol] + Zinc [cytosol]. zinc transport via ABC system (EC 3.6.3.5), encoded by IK7_RS06780 and IK7_RS06775 and IK7_RS18455. MetaNetX MNXR5385.
- cellobiose [extracellular space] + Phosphoenolpyruvate [cytosol] -> 6-Phospho-beta-D-glucosyl-(1,4)-D-glucose [cytosol] + Pyruvate [cytosol]. cellobiose transport via PEPPyr PTS, encoded by ((IK7_RS01850 or IK7_RS26450 or IK7_RS01875) and (IK7_RS01855 or IK7_RS26440 or IK7_RS01880)) or (IK7_RS01870 or IK7_RS01845 or IK7_RS26445). MetaNetX MNXR66727.
- ATP [cytosol] + L-cysteinylglycine [extracellular space] + H2O [cytosol] -> ADP [cytosol] + L-cysteinylglycine [cytosol] + H+ [cytosol] + phosphate [cytosol]. L-cysteinylglycine transport via ABC system, encoded by (IK7_RS23425 or IK7_RS22525 or IK7_RS27070) or (IK7_RS23415 or IK7_RS17270 or IK7_RS22535 or IK7_RS27060 or IK7_RS26500) or (IK7_RS23420 or IK7_RS27065 or IK7_RS22530) or (IK7_RS28640 or IK7_RS23260 or IK7_RS18425 or IK7_RS14270 or IK7_RS14440 or IK7_RS27050 or IK7_RS23255 or IK7_RS19210 or IK7_RS10590 or IK7_RS10580 or IK7_RS22515 or IK7_RS26665 or IK7_RS23405 or IK7_RS10585 or IK7_RS22545). MetaNetX MNXR1130.
- Choline [extracellular space] + H+ [extracellular space] <-> Choline [cytosol] + H+ [cytosol]. choline transport via proton symport, reversible, encoded by IK7_RS00705. MetaNetX MNXR1146.
- Citrate [extracellular space] + H+ [extracellular space] -> Citrate [cytosol] + H+ [cytosol]. citrate transport in via proton symport, no gene assigned.
- CO2 [extracellular space] <-> CO2 [cytosol]. CO2 Transporter via Diffusion, no gene assigned. MetaNetX MNXR96810.
- Co2+ [cytosol] <-> Co2+ [extracellular space]. cobalt transport in/out via permease (no H+), encoded by IK7_RS13095 or IK7_RS07780 or WP_002000765.1 or IK7_RS18380. MetaNetX MNXR82021.
- ATP [cytosol] + crotonobetaine [extracellular space] + H2O [cytosol] -> ADP [cytosol] + crotonobetaine [cytosol] + H+ [cytosol] + phosphate [cytosol]. Crotono-betaine ABC transport, encoded by (IK7_RS14740 or IK7_RS17215) and (IK7_RS17210 or IK7_RS14745) and (IK7_RS14735 or IK7_RS17210). MetaNetX MNXR1315.
- L-cysteine [extracellular space] + H+ [extracellular space] <-> L-cysteine [cytosol] + H+ [cytosol]. L-cysteine reversible transport via proton symport, no gene assigned.
- D-alanine [extracellular space] + H+ [extracellular space] <-> D-alanine [cytosol] + H+ [cytosol]. D-Alanine Transport via Proton Symport, encoded by IK7_RS25845 or (IK7_RS25845 and unknown gene). MetaNetX MNXR97135.
- ATP [cytosol] + Dextrin [extracellular space] + H2O [cytosol] -> ADP [cytosol] + Dextrin [cytosol] + H+ [cytosol] + phosphate [cytosol]. Dextrin uptake via ABC transporter, no gene assigned.
- ATP [cytosol] + Gemcitabine [extracellular space] + H2O [cytosol] -> ADP [cytosol] + Gemcitabine [cytosol] + H+ [cytosol] + phosphate [cytosol]. Gemcitabine (2,2-difluorodeoxycytidine) Purine nucleoside ABC transporter, no gene assigned.
- 2,2-Difluorodeoxyuridine [cytosol] -> 2,2-Difluorodeoxyuridine [extracellular space]. 2,2-Difluorodeoxyuridine export, no gene assigned.
- ATP [cytosol] + 2-deoxy-D-ribose [extracellular space] + H2O [cytosol] -> ADP [cytosol] + 2-deoxy-D-ribose [cytosol] + H+ [cytosol] + phosphate [cytosol]. Deoxyribose transport via ABC system, encoded by IK7_RS25720 and IK7_RS25715 and IK7_RS25705 and IK7_RS25710. MetaNetX MNXR53371.
- H+ [extracellular space] + D-serine [extracellular space] <-> H+ [cytosol] + D-serine [cytosol]. d_Serine transport via proton symport, encoded by IK7_RS25845. MetaNetX MNXR1803.
- H+ [extracellular space] + D-lactate [extracellular space] <-> H+ [cytosol] + D-lactate [cytosol]. D-Lactate Transport via Proton Symport, no gene assigned. MetaNetX MNXR97838.
- ATP [cytosol] + ethanesulfonate [extracellular space] + H2O [cytosol] -> ADP [cytosol] + ethanesulfonate [cytosol] + H+ [cytosol] + phosphate [cytosol]. ethanesulfonate transport via ABC system, encoded by unknown gene and IK7_RS14105 and IK7_RS14110. MetaNetX MNXR68817.
- Ethanol [extracellular space] + H+ [extracellular space] <-> Ethanol [cytosol] + H+ [cytosol]. ethanol reversible transport via proton symport, no gene assigned.
- 5-Fluorocytosine [extracellular space] <-> 5-Fluorocytosine [cytosol]. 5-fluorocytosine transport via Faciliated Diffusion, encoded by 1053239.3.1055.peg.
- ATP [cytosol] + Fe2+ [extracellular space] + H2O [cytosol] -> ADP [cytosol] + Fe2+ [cytosol] + H+ [cytosol] + phosphate [cytosol]. iron (II) transport via ABC system, encoded by IK7_RS25945 or IK7_RS03770 or IK7_RS25950. MetaNetX MNXR2211.
- ATP [cytosol] + Fe3+ [extracellular space] + H2O [cytosol] -> ADP [cytosol] + Fe3+ [cytosol] + H+ [cytosol] + phosphate [cytosol]. iron (III) transport via ABC system (EC 3.6.3.30), no gene assigned. MetaNetX MNXR2227.
- ATP [cytosol] + Ferrichrome [extracellular space] + H2O [cytosol] -> ADP [cytosol] + Ferrichrome [cytosol] + H+ [cytosol] + phosphate [cytosol]. Ferrichrome transport via ABC module, encoded by unknown genes and (IK7_RS11465 or IK7_RS24325 or IK7_RS01000) and unknown gene. MetaNetX MNXR2233.
- ATP [cytosol] + 2 Citrate [extracellular space] + Fe3+ [extracellular space] + H2O [cytosol] -> ADP [cytosol] + 2 Citrate [cytosol] + Fe3+ [cytosol] + H+ [cytosol] + phosphate [cytosol]. iron (III) dicitrate transport via ABC system, encoded by IK7_RS11470 or IK7_RS17335. MetaNetX MNXR2236.
- ATP [cytosol] + Folate [cytosol] + H2O [cytosol] -> ADP [cytosol] + Folate [extracellular space] + H+ [cytosol] + phosphate [cytosol]. Folate Transport by ABCa11, encoded by 1053239.3.4622_27.peg.
- Formate [extracellular space] + H+ [extracellular space] <-> Formate [cytosol] + H+ [cytosol]. formate transport in via proton symport, encoded by IK7_RS09865 or IK7_RS10675. MetaNetX MNXR2278.
- D-Fructose [extracellular space] + Phosphoenolpyruvate [cytosol] -> D-Fructose 1-phosphate [cytosol] + Pyruvate [cytosol]. D-fructose transport via PEP:Pyr PTS, encoded by IK7_RS07980 and IK7_RS09920 and IK7_RS09920 and unknown gene and IK7_RS09920. MetaNetX MNXR82881.
- D-Fructose [extracellular space] <-> D-Fructose [cytosol]. Transport of D-Fructose via Uniport, no gene assigned. MetaNetX MNXR99663.
- galactitol [extracellular space] + Phosphoenolpyruvate [cytosol] -> Galactitol 1-phosphate [cytosol] + Pyruvate [cytosol]. Galactitol transport via PEP:Pyr PTS, encoded by IK7_RS07980 and unknown genes. MetaNetX MNXR2532.
- D-Glucosamine [extracellular space] + Phosphoenolpyruvate [cytosol] -> D-Glucosamine 6-phosphate [cytosol] + Pyruvate [cytosol]. D-glucosamine transport via PEP:Pyr PTS, encoded by unknown gene and IK7_RS07980. MetaNetX MNXR2545.
- ATP [cytosol] + gamma-butyrobetaine [extracellular space] + H2O [cytosol] -> ADP [cytosol] + gamma-butyrobetaine [cytosol] + H+ [cytosol] + phosphate [cytosol]. gbbtn[c] ABC transport, encoded by (IK7_RS14735 or IK7_RS17210) and (IK7_RS17210 or IK7_RS14745) and (IK7_RS14740 or IK7_RS17215). MetaNetX MNXR93926.
- glycolaldehyde [extracellular space] <-> glycolaldehyde [cytosol]. Glycoaldehydye reversible transport, no gene assigned. MetaNetX MNXR2566.
- D-gluconate [extracellular space] + H+ [extracellular space] <-> D-gluconate [cytosol] + H+ [cytosol]. D-gluconate transport via proton symport, reversible, encoded by IK7_RS17255. MetaNetX MNXR2667.
- ATP [cytosol] + D-glucose [extracellular space] + H2O [cytosol] -> ADP [cytosol] + D-glucose [cytosol] + H+ [cytosol] + phosphate [cytosol]. D-glucose transport via ABC system (EC 3.6.3.17), no gene assigned. MetaNetX MNXR93922.
- D-glucose [extracellular space] + Phosphoenolpyruvate [cytosol] -> D-Glucose 6-phosphate [cytosol] + Pyruvate [cytosol]. D-glucose transport via PEP:Pyr PTS, encoded by unknown genes and IK7_RS01310) or (IK7_RS01310 and unknown genes and IK7_RS07980) or (IK7_RS24485 and IK7_RS24485). MetaNetX MNXR93928.
- D-glucose [extracellular space] + H+ [extracellular space] -> D-glucose [cytosol] + H+ [cytosol]. D-glucose transport in via proton symport, encoded by IK7_RS29770. MetaNetX MNXR93933.
- L-glutamate [extracellular space] + H+ [extracellular space] <-> L-glutamate [cytosol] + H+ [cytosol]. L-glutamate transport via proton symport, reversible, encoded by IK7_RS21560 or (IK7_RS21335 or IK7_RS19510). MetaNetX MNXR31615.
- ATP [cytosol] + Glycyl-L-asparagine [extracellular space] + H2O [cytosol] -> ADP [cytosol] + Glycyl-L-asparagine [cytosol] + H+ [cytosol] + phosphate [cytosol]. Glycyl-L-asparagine transport via ABC system, encoded by (IK7_RS22525 or IK7_RS27070 or IK7_RS23425) or (IK7_RS26500 or IK7_RS22535 or IK7_RS27060 or IK7_RS23415 or IK7_RS17270) or (IK7_RS27065 or IK7_RS22530 or IK7_RS23420) or (IK7_RS23255 or IK7_RS27050 or IK7_RS10580 or IK7_RS19210 or IK7_RS10590 or IK7_RS28640 or IK7_RS14270 or IK7_RS23260 or IK7_RS18425 or IK7_RS14440 or IK7_RS23405 or IK7_RS26665 or IK7_RS22545 or IK7_RS10585 or IK7_RS22515). MetaNetX MNXR66738.
- ATP [cytosol] + Glycyl-L-aspartate [extracellular space] + H2O [cytosol] -> ADP [cytosol] + Glycyl-L-aspartate [cytosol] + H+ [cytosol] + phosphate [cytosol]. Glycyl-L-aspartate transport via ABC system, encoded by (IK7_RS23425 or IK7_RS22525 or IK7_RS27070) or (IK7_RS26500 or IK7_RS17270 or IK7_RS23415 or IK7_RS27060 or IK7_RS22535) or (IK7_RS23420 or IK7_RS27065 or IK7_RS22530) or (IK7_RS22515 or IK7_RS22545 or IK7_RS10585 or IK7_RS26665 or IK7_RS23405 or IK7_RS23260 or IK7_RS14440 or IK7_RS18425 or IK7_RS14270 or IK7_RS28640 or IK7_RS10580 or IK7_RS19210 or IK7_RS10590 or IK7_RS23255 or IK7_RS27050). MetaNetX MNXR66732.
- ATP [cytosol] + glycine betaine [extracellular space] + H2O [cytosol] -> ADP [cytosol] + glycine betaine [cytosol] + H+ [cytosol] + phosphate [cytosol]. Glycine betaine transport via ABC system, encoded by ((IK7_RS17215 or IK7_RS14740) and (IK7_RS17210 or IK7_RS14745) and (IK7_RS17210 or IK7_RS14735)) or (IK7_RS17215 or IK7_RS14740). MetaNetX MNXR2744.
- glycine betaine [extracellular space] + H+ [extracellular space] <-> glycine betaine [cytosol] + H+ [cytosol]. Glycine betaine transport via proton symport, reversible, encoded by IK7_RS25180 or IK7_RS01730. MetaNetX MNXR2745.
- ATP [cytosol] + Glycerol 3-phosphate [extracellular space] + H2O [cytosol] -> ADP [cytosol] + Glycerol 3-phosphate [cytosol] + H+ [cytosol] + phosphate [cytosol]. sn-Glycerol 3-phosphate transport via ABC system (EC 3.6.3.20), encoded by IK7_RS25245 or IK7_RS25260 or IK7_RS25255 or IK7_RS25250. MetaNetX MNXR2750.
- Glycerol 3-phosphate [extracellular space] + H+ [extracellular space] -> Glycerol 3-phosphate [cytosol] + H+ [cytosol]. glycerol-3-phosphate transport in via proton symport irreversible, encoded by WP_000466383.1 or IK7_RS25680.
- ATP [cytosol] + Gly-Cys [extracellular space] + H2O [cytosol] -> ADP [cytosol] + Gly-Cys [cytosol] + H+ [cytosol] + phosphate [cytosol]. Gly-Cys ABC transporter, encoded by (IK7_RS27070 or IK7_RS22525 or IK7_RS23425) or (IK7_RS23415 or IK7_RS17270 or IK7_RS22535 or IK7_RS27060 or IK7_RS26500) or (IK7_RS23420 or IK7_RS22530 or IK7_RS27065) or (IK7_RS26665 or IK7_RS23405 or IK7_RS10585 or IK7_RS22545 or IK7_RS22515 or IK7_RS27050 or IK7_RS23255 or IK7_RS10580 or IK7_RS19210 or IK7_RS10590 or IK7_RS28640 or IK7_RS14270 or IK7_RS23260 or IK7_RS14440 or IK7_RS18425). MetaNetX MNXR29608.
- Glycerol [cytosol] <-> Glycerol [extracellular space]. Glycerol Transport via Channel, encoded by IK7_RS32045. MetaNetX MNXR100343.
- ATP [cytosol] + Glycyl-L-glutamine [extracellular space] + H2O [cytosol] -> ADP [cytosol] + Glycyl-L-glutamine [cytosol] + H+ [cytosol] + phosphate [cytosol]. Glycyl-L-glutamine transport via ABC system, encoded by (IK7_RS23425 or IK7_RS27070 or IK7_RS22525) or (IK7_RS26500 or IK7_RS23415 or IK7_RS17270 or IK7_RS22535 or IK7_RS27060) or (IK7_RS27065 or IK7_RS22530 or IK7_RS23420) or (IK7_RS28640 or IK7_RS23260 or IK7_RS14440 or IK7_RS14270 or IK7_RS18425 or IK7_RS23255 or IK7_RS27050 or IK7_RS10590 or IK7_RS19210 or IK7_RS10580 or IK7_RS22515 or IK7_RS26665 or IK7_RS23405 or IK7_RS22545 or IK7_RS10585). MetaNetX MNXR66739.
- ATP [cytosol] + Glycyl-L-glutamate [extracellular space] + H2O [cytosol] -> ADP [cytosol] + Glycyl-L-glutamate [cytosol] + H+ [cytosol] + phosphate [cytosol]. Glycyl-L-glutamate transport via ABC system, encoded by (IK7_RS22525 or IK7_RS27070 or IK7_RS23425) or (IK7_RS27060 or IK7_RS22535 or IK7_RS17270 or IK7_RS23415 or IK7_RS26500) or (IK7_RS23420 or IK7_RS22530 or IK7_RS27065) or (IK7_RS28640 or IK7_RS23260 or IK7_RS14440 or IK7_RS14270 or IK7_RS18425 or IK7_RS27050 or IK7_RS23255 or IK7_RS10580 or IK7_RS10590 or IK7_RS19210 or IK7_RS22515 or IK7_RS26665 or IK7_RS23405 or IK7_RS10585 or IK7_RS22545). MetaNetX MNXR66729.
- Glycylleucine [extracellular space] + H+ [extracellular space] -> Glycylleucine [cytosol] + H+ [cytosol]. Transport of Glycylleucine by the Apical Pept1 Amino Acid Transporters, encoded by (IK7_RS27070 or IK7_RS22525 or IK7_RS23425) or (IK7_RS26500 or IK7_RS23415 or IK7_RS17270 or IK7_RS27060 or IK7_RS22535) or (IK7_RS22530 or IK7_RS27065 or IK7_RS23420) or (IK7_RS10585 or IK7_RS22545 or IK7_RS23405 or IK7_RS26665 or IK7_RS22515 or IK7_RS19210 or IK7_RS10590 or IK7_RS10580 or IK7_RS23255 or IK7_RS27050 or IK7_RS23260 or IK7_RS18425 or IK7_RS14270 or IK7_RS14440 or IK7_RS28640). MetaNetX MNXR100350.